Cardiolipin Biosynthesis CL(i-13:0/15:0/i-16:0/21:0) (SMP0680511)

Organism: Rattus norvegicus
Category: Metabolite Pathway / Metabolic
Propagated by homology from SMP0232854

Description
Cardiolipin (CL) is an important component of the inner mitochondrial membrane where it constitutes about 20% of the total lipid composition. It is essential for the optimal function of numerous enzymes that are involved in mitochondrial energy metabolism (Wikipedia). Cardiolipin biosynthesis occurs mainly in the mitochondria, but there also exists an alternative synthesis route for CDP-diacylglycerol that takes place in the endoplasmic reticulum. This second route may supplement this pathway. All membrane-localized enzymes are coloured dark green in the image. First, dihydroxyacetone phosphate (or glycerone phosphate) from glycolysis is used by the cytosolic enzyme glycerol-3-phosphate dehydrogenase [NAD(+)] to synthesize sn-glycerol 3-phosphate. Second, the mitochondrial outer membrane enzyme glycerol-3-phosphate acyltransferase esterifies an acyl-group to the sn-1 position of sn-glycerol 3-phosphate to form 1-acyl-sn-glycerol 3-phosphate (lysophosphatidic acid or LPA). Third, the enzyme 1-acyl-sn-glycerol-3-phosphate acyltransferase converts LPA into phosphatidic acid (PA or 1,2-diacyl-sn-glycerol 3-phosphate) by esterifying an acyl-group to the sn-2 position of the glycerol backbone. PA is then transferred to the inner mitochondrial membrane to continue cardiolipin synthesis. Fourth, magnesium-dependent phosphatidate cytidylyltransferase catalyzes the conversion of PA into CDP-diacylglycerol. Fifth, CDP-diacylglycerol--glycerol-3-phosphate 3-phosphatidyltransferase synthesizes phosphatidylglycerophosphate (PGP). Sixth, phosphatidylglycerophosphatase and protein-tyrosine phosphatase dephosphorylates PGP to form phosphatidylglycerol (PG). Last, cardiolipin synthase catalyzes the synthesis of cardiolipin by transferring a phosphatidyl group from a second CDP-diacylglycerol to PG. It requires a divalent metal cation cofactor.

References
PMID 15057822, PMID 22673903, PMID 15489334, PMID 15632090